# 2-Oxocarboxylic acid metabolism - Clavispora lusitaniae CBS 6936
KEGG pathway clus01210
Organism: Clavispora lusitaniae CBS 6936 (Eukaryotes > Fungi > Ascomycetes > Pichiomycetes)
Derived from the reference map by orthology, which does not show that the pathway is active here.
Class: Pathway map

2-Oxocarboxylic acids, also called 2-oxo acids and alpha-keto acids, are the most elementary set of metabolites that includes pyruvate (2-oxopropanoate), 2-oxobutanoate, oxaloacetate (2-oxosuccinate) and 2-oxoglutarate. This diagram illustrates the architecture of chain extension and modification reaction modules for 2-oxocarboxylic acids. The chain extension module RM001 is a tricarboxylic pathway where acetyl-CoA derived carbon is used to extend the chain length by one. The chain modification modules RM002 (including RM032) and RM033, together with a reductive amination step (RC00006 or RC00036), generate basic and branched-chain amino acids, respectively. The modification module RM030 is used in the biosynthesis of glucosinolates, a class of plant secondary metabolites, for conversion to oxime followed by addition of thio-glucose moiety. Furthermore, the chain extension from 2-oxoadipate to 2-oxosuberate is followed by coenzyme B biosynthesis in methonogenic archaea.

## Valine/isoleucine biosynthesis, pyruvate => valine / 2-oxobutanoate => isoleucine (module M00019, complete in this genome)
1. Pyruvate => (S)-2-Acetolactate. (S)-2-Acetolactate + CO2 <=> 2 Pyruvate (R00226, EC 2.2.1.6). Catalysed by acetolactate synthase I/II/III large subunit: A9F13_07g01991; acetolactate synthase I/III small subunit: A9F13_02g03256.
2. (S)-2-Acetolactate <=> 3-Hydroxy-3-methyl-2-oxobutanoic acid (R05071, EC 1.1.1.86). Catalysed by ketol-acid reductoisomerase: A9F13_06g02926.
3. 3-Hydroxy-3-methyl-2-oxobutanoic acid => (R)-2,3-Dihydroxy-3-methylbutanoate. (R)-2,3-Dihydroxy-3-methylbutanoate + NADP+ <=> 3-Hydroxy-3-methyl-2-oxobutanoic acid + NADPH + H+ (R04440, EC 1.1.1.86). Catalysed by ketol-acid reductoisomerase: A9F13_06g02926.
Alternative to steps 2-3: (S)-2-Acetolactate => (R)-2,3-Dihydroxy-3-methylbutanoate. (R)-2,3-Dihydroxy-3-methylbutanoate + NADP+ <=> (S)-2-Acetolactate + NADPH + H+ (R04439, EC 1.1.1.86). Catalysed by ketol-acid reductoisomerase: A9F13_06g02926.
4. (R)-2,3-Dihydroxy-3-methylbutanoate => 3-Methyl-2-oxobutanoic acid. (R)-2,3-Dihydroxy-3-methylbutanoate <=> 3-Methyl-2-oxobutanoic acid + H2O (R04441, EC 4.2.1.9). Catalysed by dihydroxy-acid dehydratase: A9F13_06g00132.
5. 3-Methyl-2-oxobutanoic acid <=> L-Valine. L-Valine + 2-Oxoglutarate <=> 3-Methyl-2-oxobutanoic acid + L-Glutamate (R01214, EC 2.6.1.42). Catalysed by branched-chain amino acid aminotransferase: A9F13_08g02541.
6. New starting compound: 2-Oxobutanoate => (S)-2-Aceto-2-hydroxybutanoate. Pyruvate + 2-Oxobutanoate <=> (S)-2-Aceto-2-hydroxybutanoate + CO2 (R08648, EC 2.2.1.6). Catalysed by acetolactate synthase I/II/III large subunit: A9F13_07g01991; acetolactate synthase I/III small subunit: A9F13_02g03256.
7. (S)-2-Aceto-2-hydroxybutanoate <=> (R)-3-Hydroxy-3-methyl-2-oxopentanoate (R05069, EC 1.1.1.86). Catalysed by ketol-acid reductoisomerase: A9F13_06g02926.
8. (R)-3-Hydroxy-3-methyl-2-oxopentanoate => (R)-2,3-Dihydroxy-3-methylpentanoate. (R)-2,3-Dihydroxy-3-methylpentanoate + NADP+ <=> (R)-3-Hydroxy-3-methyl-2-oxopentanoate + NADPH + H+ (R05068, EC 1.1.1.86). Catalysed by ketol-acid reductoisomerase: A9F13_06g02926.
9. (R)-2,3-Dihydroxy-3-methylpentanoate => (S)-3-Methyl-2-oxopentanoic acid. (R)-2,3-Dihydroxy-3-methylpentanoate <=> (S)-3-Methyl-2-oxopentanoic acid + H2O (R05070, EC 4.2.1.9). Catalysed by dihydroxy-acid dehydratase: A9F13_06g00132.
10. (S)-3-Methyl-2-oxopentanoic acid <=> L-Isoleucine. L-Isoleucine + 2-Oxoglutarate <=> (S)-3-Methyl-2-oxopentanoic acid + L-Glutamate (R02199, EC 2.6.1.42). Catalysed by branched-chain amino acid aminotransferase: A9F13_08g02541.

## Citrate cycle, first carbon oxidation, oxaloacetate => 2-oxoglutarate (module M00010, complete in this genome)
1. Oxaloacetate + Acetyl-CoA => Citrate. Citrate + CoA <=> Acetyl-CoA + H2O + Oxaloacetate (R00351, EC 2.3.3.1). Catalysed by citrate synthase: A9F13_01g01639.
2. Citrate => Isocitrate. Citrate <=> cis-Aconitate + H2O (R01325, EC 4.2.1.3). Catalysed by aconitate hydratase: A9F13_09g00506. Then: Isocitrate <=> cis-Aconitate + H2O (R01900, EC 4.2.1.3). Catalysed by aconitate hydratase: A9F13_09g00506. Alternatively: Citrate <=> Isocitrate (R01324, EC 4.2.1.3). Catalysed by aconitate hydratase: A9F13_09g00506.
3. Isocitrate => 2-Oxoglutarate. Isocitrate + NADP+ <=> Oxalosuccinate + NADPH + H+ (R01899, EC 1.1.1.42). Catalysed by isocitrate dehydrogenase: A9F13_02g02145, A9F13_13g01276. Then: Oxalosuccinate <=> 2-Oxoglutarate + CO2 (R00268, EC 1.1.1.42). Catalysed by isocitrate dehydrogenase: A9F13_02g02145, A9F13_13g01276. Alternatively: Isocitrate + NADP+ <=> 2-Oxoglutarate + CO2 + NADPH + H+ (R00267, EC 1.1.1.42). Catalysed by isocitrate dehydrogenase: A9F13_02g02145, A9F13_13g01276. Alternatively: Isocitrate + NAD+ <=> 2-Oxoglutarate + CO2 + NADH + H+ (R00709, EC 1.1.1.41). Catalysed by isocitrate dehydrogenase (NAD+): A9F13_05g01551, A9F13_23g00770.

## Ornithine biosynthesis, glutamate => ornithine (module M00028, complete in this genome)
1. L-Glutamate => N-Acetyl-L-glutamate. Acetyl-CoA + L-Glutamate <=> CoA + N-Acetyl-L-glutamate (R00259, EC 2.3.1.1). Catalysed by amino-acid N-acetyltransferase: A9F13_15g01111; glutamate N-acetyltransferase / amino-acid N-acetyltransferase: A9F13_01g08723.
2. N-Acetyl-L-glutamate => N-Acetyl-L-glutamate 5-phosphate. ATP + N-Acetyl-L-glutamate <=> ADP + N-Acetyl-L-glutamate 5-phosphate (R02649, EC 2.7.2.8). Catalysed by N-acetyl-gamma-glutamyl-phosphate reductase / acetylglutamate kinase: A9F13_01g00451.
3. N-Acetyl-L-glutamate 5-phosphate => N-Acetyl-L-glutamate 5-semialdehyde. N-Acetyl-L-glutamate 5-semialdehyde + Orthophosphate + NADP+ <=> N-Acetyl-L-glutamate 5-phosphate + NADPH + H+ (R03443, EC 1.2.1.38). Catalysed by N-acetyl-gamma-glutamyl-phosphate reductase / acetylglutamate kinase: A9F13_01g00451.
4. N-Acetyl-L-glutamate 5-semialdehyde => N-Acetylornithine. N-Acetylornithine + 2-Oxoglutarate <=> N-Acetyl-L-glutamate 5-semialdehyde + L-Glutamate (R02283, EC 2.6.1.11). Catalysed by acetylornithine aminotransferase: A9F13_07g03168.
5. N-Acetylornithine => L-Ornithine. N-Acetylornithine + H2O <=> Acetate + L-Ornithine (R00669, EC 3.5.1.16). Catalysed by acetylornithine deacetylase: A9F13_17g00660. Alternatively: N-Acetylornithine + L-Glutamate <=> L-Ornithine + N-Acetyl-L-glutamate (R02282, EC 2.3.1.35). Catalysed by glutamate N-acetyltransferase / amino-acid N-acetyltransferase: A9F13_01g08723.

## Lysine biosynthesis, 2-oxoglutarate => 2-oxoadipate (module M00433, complete in this genome)
1. 2-Oxoglutarate + Acetyl-CoA => (R)-2-Hydroxybutane-1,2,4-tricarboxylate. Acetyl-CoA + H2O + 2-Oxoglutarate <=> (R)-2-Hydroxybutane-1,2,4-tricarboxylate + CoA (R00271, EC 2.3.3.14). Catalysed by homocitrate synthase: A9F13_03g01375, A9F13_06g00154.
2. (R)-2-Hydroxybutane-1,2,4-tricarboxylate => (Z)-But-1-ene-1,2,4-tricarboxylate. (R)-2-Hydroxybutane-1,2,4-tricarboxylate <=> (Z)-But-1-ene-1,2,4-tricarboxylate + H2O (R03444, EC 4.2.1.-). Catalysed by homoaconitase: A9F13_17g01199.
3. (Z)-But-1-ene-1,2,4-tricarboxylate => Homoisocitrate. Homoisocitrate <=> (Z)-But-1-ene-1,2,4-tricarboxylate + H2O (R04371, EC 4.2.1.36). Catalysed by homoaconitate hydratase: A9F13_17g00583.
4. Homoisocitrate => 2-Oxoadipate. Homoisocitrate + NAD+ <=> 2-Oxoadipate + CO2 + NADH + H+ (R01934, EC 1.1.1.87). Catalysed by homoisocitrate dehydrogenase: A9F13_04g01914.

## Leucine biosynthesis, 2-oxoisovalerate => 2-oxoisocaproate (module M00432, complete in this genome)
1. 3-Methyl-2-oxobutanoic acid + Acetyl-CoA => alpha-Isopropylmalate. alpha-Isopropylmalate + CoA <=> Acetyl-CoA + 3-Methyl-2-oxobutanoic acid + H2O (R01213, EC 2.3.3.13). Catalysed by 2-isopropylmalate synthase: A9F13_01g07425, A9F13_15g01353.
2. alpha-Isopropylmalate => (2R,3S)-3-Isopropylmalate. alpha-Isopropylmalate <=> 2-Isopropylmaleate + H2O (R03968, EC 4.2.1.33). Catalysed by 3-isopropylmalate dehydratase: A9F13_14g00583. Then: (2R,3S)-3-Isopropylmalate <=> 2-Isopropylmaleate + H2O (R04001, EC 4.2.1.33). Catalysed by 3-isopropylmalate dehydratase: A9F13_14g00583.
3. (2R,3S)-3-Isopropylmalate => 4-Methyl-2-oxopentanoate. (2R,3S)-3-Isopropylmalate + NAD+ <=> (2S)-2-Isopropyl-3-oxosuccinate + NADH + H+ (R04426, EC 1.1.1.85). Catalysed by 3-isopropylmalate dehydrogenase: A9F13_14g01276. Then: 4-Methyl-2-oxopentanoate + CO2 <=> (2S)-2-Isopropyl-3-oxosuccinate (R01652). Non-enzymatic.

## Further reactions
D-erythro-3-Methylmalate => 2-Oxobutanoate. 2-Oxobutanoate + CO2 + NADH + H+ <=> D-erythro-3-Methylmalate + NAD+ (R00994, EC 1.1.1.85). Catalysed by 3-isopropylmalate dehydrogenase: A9F13_14g01276.
L-Aspartate => 4-Phospho-L-aspartate. ATP + L-Aspartate <=> ADP + 4-Phospho-L-aspartate (R00480, EC 2.7.2.4). Catalysed by aspartate kinase: A9F13_25g00759.
4-Phospho-L-aspartate => L-Aspartate 4-semialdehyde. L-Aspartate 4-semialdehyde + Orthophosphate + NADP+ <=> 4-Phospho-L-aspartate + NADPH + H+ (R02291, EC 1.2.1.11). Catalysed by aspartate-semialdehyde dehydrogenase: A9F13_20g00649.
2-Oxoglutarate <=> L-Glutamate. L-Alanine + 2-Oxoglutarate <=> Pyruvate + L-Glutamate (R00258, EC 2.6.1.2). Catalysed by alanine transaminase: A9F13_17g01100.
Links 2-Oxoglutarate + L-Phenylalanine and L-Glutamate + Phenylpyruvate. L-Phenylalanine + 2-Oxoglutarate <=> Phenylpyruvate + L-Glutamate (R00694, EC 2.6.1.1, 2.6.1.5, 2.6.1.57). Catalysed by aromatic amino acid aminotransferase I / 2-aminoadipate transaminase: A9F13_10g00462; aspartate aminotransferase, cytoplasmic: A9F13_04g01782, A9F13_06g03025; aspartate aminotransferase, mitochondrial: A9F13_08g02277.
Links 2-Oxoglutarate + L-Tyrosine and L-Glutamate + 3-(4-Hydroxyphenyl)pyruvate. L-Tyrosine + 2-Oxoglutarate <=> 3-(4-Hydroxyphenyl)pyruvate + L-Glutamate (R00734, EC 2.6.1.1, 2.6.1.5, 2.6.1.57). Catalysed by aromatic amino acid aminotransferase I / 2-aminoadipate transaminase: A9F13_10g00462; aspartate aminotransferase, cytoplasmic: A9F13_04g01782, A9F13_06g03025; aspartate aminotransferase, mitochondrial: A9F13_08g02277.
2-Oxoglutarate => Succinyl-CoA. 2-Oxoglutarate + CoA + NAD+ <=> Succinyl-CoA + CO2 + NADH + H+ (R08549, EC 1.2.1.105). Catalysed by 2-oxoglutarate dehydrogenase E1 component: A9F13_04g03047; dihydrolipoyl dehydrogenase: A9F13_13g01309; 2-oxoglutarate dehydrogenase E2 component (dihydrolipoamide succinyltransferase): A9F13_06g03124.
Homoisocitrate => Oxaloglutarate. Homoisocitrate + NAD+ <=> Oxaloglutarate + NADH + H+ (R04862, EC 1.1.1.87). Catalysed by homoisocitrate dehydrogenase: A9F13_04g01914.
Oxaloglutarate => 2-Oxoadipate. Oxaloglutarate <=> 2-Oxoadipate + CO2 (R01936, EC 1.1.1.87). Catalysed by homoisocitrate dehydrogenase: A9F13_04g01914.
2-Oxoadipate => Glutaryl-CoA. 2-Oxoadipate + CoA + NAD+ <=> Glutaryl-CoA + CO2 + NADH + H+ (R01933, EC 1.2.1.-). Catalysed by dihydrolipoyl dehydrogenase: A9F13_13g01309; 2-oxoglutarate dehydrogenase E2 component (dihydrolipoamide succinyltransferase): A9F13_06g03124.
2-Oxoadipate <=> L-2-Aminoadipate. L-2-Aminoadipate + 2-Oxoglutarate <=> 2-Oxoadipate + L-Glutamate (R01939, EC 2.6.1.39). Catalysed by aromatic amino acid aminotransferase I / 2-aminoadipate transaminase: A9F13_10g00462.
Pyruvate => Acetyl-CoA. Pyruvate + CoA + NAD+ <=> Acetyl-CoA + CO2 + NADH + H+ (R00209, EC 1.2.1.104). Catalysed by pyruvate dehydrogenase E1 component subunit alpha: A9F13_18g01023; pyruvate dehydrogenase E1 component subunit beta: A9F13_07g03223; dihydrolipoyl dehydrogenase: A9F13_13g01309; pyruvate dehydrogenase E2 component (dihydrolipoyllysine-residue acetyltransferase): A9F13_26g00319.
3-Methyl-2-oxobutanoic acid => 2-Methylpropanoyl-CoA. 3-Methyl-2-oxobutanoic acid + CoA + NAD+ <=> 2-Methylpropanoyl-CoA + CO2 + NADH + H+ (R01210, EC 1.2.1.25). Catalysed by dihydrolipoyl dehydrogenase: A9F13_13g01309.
2-Oxobutanoate <=> (S)-2-Aminobutanoate. (S)-2-Aminobutanoate + 2-Oxoglutarate <=> 2-Oxobutanoate + L-Glutamate (R10991, EC 2.6.1.42). Catalysed by branched-chain amino acid aminotransferase: A9F13_08g02541.
(S)-3-Methyl-2-oxopentanoic acid => (S)-2-Methylbutanoyl-CoA. (S)-3-Methyl-2-oxopentanoic acid + CoA + NAD+ <=> (S)-2-Methylbutanoyl-CoA + CO2 + NADH + H+ (R03171, EC 1.2.1.25). Catalysed by dihydrolipoyl dehydrogenase: A9F13_13g01309.
Oxaloacetate <=> L-Aspartate. L-Aspartate + 2-Oxoglutarate <=> Oxaloacetate + L-Glutamate (R00355, EC 2.6.1.1). Catalysed by aspartate aminotransferase, cytoplasmic: A9F13_04g01782, A9F13_06g03025; aspartate aminotransferase, mitochondrial: A9F13_08g02277.
alpha-Isopropylmalate => (2R,3S)-3-Isopropylmalate. (2R,3S)-3-Isopropylmalate <=> alpha-Isopropylmalate (R10170, EC 4.2.1.33). Catalysed by 3-isopropylmalate dehydratase: A9F13_14g00583.
(2R,3S)-3-Isopropylmalate => 4-Methyl-2-oxopentanoate. (2R,3S)-3-Isopropylmalate + NAD+ <=> 4-Methyl-2-oxopentanoate + CO2 + NADH + H+ (R10052, EC 1.1.1.85). Catalysed by 3-isopropylmalate dehydrogenase: A9F13_14g01276.
4-Methyl-2-oxopentanoate <=> L-Leucine. L-Leucine + 2-Oxoglutarate <=> 4-Methyl-2-oxopentanoate + L-Glutamate (R01090, EC 2.6.1.42). Catalysed by branched-chain amino acid aminotransferase: A9F13_08g02541.
4-Methyl-2-oxopentanoate => 3-Methylbutanoyl-CoA. 4-Methyl-2-oxopentanoate + CoA + NAD+ <=> 3-Methylbutanoyl-CoA + CO2 + NADH + H+ (R01651, EC 1.2.1.25). Catalysed by dihydrolipoyl dehydrogenase: A9F13_13g01309.
L-Alanine <=> Pyruvate. L-Alanine + Glyoxylate <=> Pyruvate + Glycine (R00369, EC 2.6.1.44). Catalysed by alanine-glyoxylate transaminase / serine-glyoxylate transaminase / serine-pyruvate transaminase: A9F13_16g00638.
Links 2-Oxo-5-methylthiopentanoic acid and Homomethionine. 2-Oxo-5-methylthiopentanoic acid + L-Amino acid <=> Homomethionine + 2-Oxo acid (R08622, EC 2.6.1.-). Catalysed by branched-chain amino acid aminotransferase: A9F13_08g02541.
Links 2-Oxo-6-methylthiohexanoic acid and Dihomomethionine. 2-Oxo-6-methylthiohexanoic acid + L-Amino acid <=> Dihomomethionine + 2-Oxo acid (R08626, EC 2.6.1.-). Catalysed by branched-chain amino acid aminotransferase: A9F13_08g02541.

## Modules complete in this genome
Valine/isoleucine biosynthesis, pyruvate => valine / 2-oxobutanoate => isoleucine (M00019)
Ornithine biosynthesis, glutamate => ornithine (M00028)
Citrate cycle, first carbon oxidation, oxaloacetate => 2-oxoglutarate (M00010)
Citrate cycle, second carbon oxidation, 2-oxoglutarate => oxaloacetate (M00011)
Lysine biosynthesis, 2-oxoglutarate => 2-oxoadipate (M00433)
Leucine biosynthesis, 2-oxoisovalerate => 2-oxoisocaproate (M00432)
Pyruvate oxidation, pyruvate => acetyl-CoA (M00307)
